Amino Acid Degradation in Helicobacter pylori 26695
Subsystem of Helicobacter pylori 26695 (SystemsBioinformatics/cbmpy), a genome-scale metabolic model of Helicobacter pylori 26695. It holds 5 reactions and 3 genes.

1. Isoleucine transaminase (ILETA), EC 2.6.1.42
   2-Oxoglutarate + L-Isoleucine ⇌ (S)-3-Methyl-2-oxopentanoate + L-Glutamate  (cytosol)
   Genes: HP1468

2. Leucine transaminase (LEUTA), EC 2.6.1.42, 2.6.1.6, 2.6.1.67
   2-Oxoglutarate + L-Leucine ⇌ 4-Methyl-2-oxopentanoate + L-Glutamate  (cytosol)
   Genes: HP1468

3. Valine transaminase (VALTA), EC 2.6.1.42, 2.6.1.6
   2-Oxoglutarate + L-Valine ⇌ 3-Methyl-2-oxobutanoate + L-Glutamate  (cytosol)
   Genes: HP1468

4. Proline dehydrogenase (PROD2), EC 1.5.-.-, 1.5.99.8
   FAD + L-Proline → 1-Pyrroline-5-carboxylate + FADH2 + H+  (cytosol)
   Genes: HP0056

5. L-threonine deaminase (THRD_L), EC 4.3.1.19
   L-Threonine → 2-Oxobutanoate + Ammonium  (cytosol)
   Genes: HP0132

Genes: HP1468, HP0056, HP0132